Cardiolipin Biosynthesis CL(10:0/a-13:0/14:0/i-24:0) (SMP0179184, PW180876)

Organism: Homo sapiens
Category: Metabolite Pathway / Metabolic

Description
Cardiolipin (CL) is an important component of the inner mitochondrial membrane where it constitutes about 20% of the total lipid composition. It is essential for the optimal function of numerous enzymes that are involved in mitochondrial energy metabolism (Wikipedia). Cardiolipin biosynthesis occurs mainly in the mitochondria, but there also exists an alternative synthesis route for CDP-diacylglycerol that takes place in the endoplasmic reticulum. This second route may supplement this pathway. All membrane-localized enzymes are coloured dark green in the image. First, dihydroxyacetone phosphate (or glycerone phosphate) from glycolysis is used by the cytosolic enzyme glycerol-3-phosphate dehydrogenase [NAD(+)] to synthesize sn-glycerol 3-phosphate. Second, the mitochondrial outer membrane enzyme glycerol-3-phosphate acyltransferase esterifies an acyl-group to the sn-1 position of sn-glycerol 3-phosphate to form 1-acyl-sn-glycerol 3-phosphate (lysophosphatidic acid or LPA). Third, the enzyme 1-acyl-sn-glycerol-3-phosphate acyltransferase converts LPA into phosphatidic acid (PA or 1,2-diacyl-sn-glycerol 3-phosphate) by esterifying an acyl-group to the sn-2 position of the glycerol backbone. PA is then transferred to the inner mitochondrial membrane to continue cardiolipin synthesis. Fourth, magnesium-dependent phosphatidate cytidylyltransferase catalyzes the conversion of PA into CDP-diacylglycerol. Fifth, CDP-diacylglycerol--glycerol-3-phosphate 3-phosphatidyltransferase synthesizes phosphatidylglycerophosphate (PGP). Sixth, phosphatidylglycerophosphatase and protein-tyrosine phosphatase dephosphorylates PGP to form phosphatidylglycerol (PG). Last, cardiolipin synthase catalyzes the synthesis of cardiolipin by transferring a phosphatidyl group from a second CDP-diacylglycerol to PG. It requires a divalent metal cation cofactor.

Reactions among these elements
1. Dihydroxyacetone phosphate + NADH => Glycerol 3-phosphate + NAD; catalysed by Glycerol-3-phosphate dehydrogenase [NAD(+)], cytoplasmic (GPD1)
2. Decanoyl-CoA + Glycerol 3-phosphate => Coenzyme A + LysoPA(10:0/0:0); catalysed by Glycerol-3-phosphate acyltransferase (GPAM), glycerol-3-phosphate acyltransferase
3. LysoPA(10:0/0:0) + Anteisotridecanoyl-CoA => Coenzyme A + PA(10:0/a-13:0); catalysed by 1-Acyl-sn-glycerol-3-phosphate acyltransferase epsilon

Proteins
Glycerol-3-phosphate dehydrogenase [NAD(+)], cytoplasmic (GPD1, P21695); 1-Acyl-sn-glycerol-3-phosphate acyltransferase epsilon (AGPAT5, Q9NUQ2); Phosphatidate cytidylyltransferase 2 (CDS2, O95674); CDP-diacylglycerol--glycerol-3-phosphate 3-phosphatidyltransferase, mitochondrial (PGS1, Q32NB8); Phosphatidylglycerophosphatase and protein-tyrosine phosphatase 1 (PTPMT1, Q8WUK0); Cardiolipin synthase (CRLS1, Q9UJA2); Glycerol-3-phosphate acyltransferase

Genes in the diagram
GPAM

Metabolites
Anteisotridecanoyl-CoA; Coenzyme A; Cytidine monophosphate; Cytidine triphosphate; Decanoyl-CoA; Dihydroxyacetone phosphate; Glycerol 3-phosphate; Hydrogen Ion; LysoPA(10:0/0:0); NAD; NADH; PA(10:0/a-13:0); PG(16:0/16:0); Phosphate; Pyrophosphate; Water

References
PMID 16678169, PMID 21173190, PMID 22409430, PMID 18238778, PMID 24549054, PMID 7772607, PMID 14702039, PMID 17974005